AGORA2 Streptococcus agalactiae FSL S3 062: Fatty acid synthesis
Organism: Streptococcus agalactiae FSL S3 062
120 reactions and 9 genes.

1. 10-methyl-undecanoyl-ACPmalonyl-[acyl-carrier-protein] C-acyltransferase (decarboxylating) (3OAS10M11), EC 2.3.1.41
   10-methyl-undecanoyl-ACP + H+ + Malonyl-[acyl-carrier protein] → 12-methyl-3-oxo-tridecanoyl-ACP + acyl carrier protein + CO2  (cytosol)
   Genes: (SAG0011_RS0104830 or SAG0011_RS0108710) and SAG0011_RS0108735

2. 12-methyl-3-oxo-tridecanoyl-ACPNADP+ oxidoreductase (3OAR12M13), EC 1.1.1.100
   12-methyl-3-oxo-tridecanoyl-ACP + H+ + NADPH ⇌ 12-methyl-3-hydroxy-tridecanoyl-ACP + NADP+  (cytosol)
   Genes: SAG0011_RS0108715 or SAG0011_RS0104795

3. 12-methyl-tridecanoyl-ACPmalonyl-[acyl-carrier-protein] C-acyltransferase (decarboxylating) (3OAS12M13), EC 2.3.1.41
   12-methyl-tridecanoyl-ACP + H+ + Malonyl-[acyl-carrier protein] → 14-methyl-3-oxo-pentadecanoyl-ACP + acyl carrier protein + CO2  (cytosol)
   Genes: SAG0011_RS0108735 and (SAG0011_RS0108710 or SAG0011_RS0104830)

4. 14-methyl-3-oxo-pentadecanoyl-ACPNADP+ oxidoreductase (3OAR14M15), EC 1.1.1.100
   14-methyl-3-oxo-pentadecanoyl-ACP + H+ + NADPH ⇌ 14-methyl-3-hydroxy-pentadecanoyl-ACP + NADP+  (cytosol)
   Genes: SAG0011_RS0108715 or SAG0011_RS0104795

5. 2-methylpropionyl-ACPmalonyl-[acyl-carrier-protein] C-acyltransferase (decarboxylating) (3OAS2M3), EC 2.3.1.41
   2-methylpropionyl-ACP,isobutyryl-ACP + H+ + Malonyl-[acyl-carrier protein] → 4-methyl-3-oxo-pentanoyl-ACP + acyl carrier protein + CO2  (cytosol)
   Genes: SAG0011_RS0108735 and (SAG0011_RS0104830 or SAG0011_RS0108710)

6. 4-methyl-3-oxo-pentanoyl-ACPNADP+ oxidoreductase (3OAR4M5), EC 1.1.1.100
   4-methyl-3-oxo-pentanoyl-ACP + H+ + NADPH ⇌ 4-methyl-3-hydroxy-pentanoyl-ACP + NADP+  (cytosol)
   Genes: SAG0011_RS0108715 or SAG0011_RS0104795

7. 3-methylbutanoyl-ACPmalonyl-[acyl-carrier-protein] C-acyltransferase (decarboxylating) (3OAS3M4), EC 2.3.1.41
   3-methylbutanoyl-ACP,isovaleryl-ACP + H+ + Malonyl-[acyl-carrier protein] → 5-methyl-3-oxo-hexanoyl-ACP + acyl carrier protein + CO2  (cytosol)
   Genes: (SAG0011_RS0108710 or SAG0011_RS0104830) and SAG0011_RS0108735

8. 5-methyl-3-oxo-hexanoyl-ACPNADP+ oxidoreductase (3OAR5M6), EC 1.1.1.100
   5-methyl-3-oxo-hexanoyl-ACP + H+ + NADPH ⇌ 5-methyl-3-hydroxy-hexanoyl-ACP + NADP+  (cytosol)
   Genes: SAG0011_RS0108715 or SAG0011_RS0104795

9. 5-methyl-3-hydroxy-hexanoyl-ACP hydro-lyase (3HAD5M6), EC 4.2.1.59
   5-methyl-3-hydroxy-hexanoyl-ACP → 5-methyl-trans-hex-2-enoyl-ACP + H2O  (cytosol)

10. 5mthex2eACP[c][e]:nad[c]P+ oxidoreductase (A-specific) (EAR5M6), EC 1.3.1.10
   5-methyl-trans-hex-2-enoyl-ACP + H+ + NADPH → 5-methyl-hexanoyl-ACP + NADP+  (cytosol)

11. 5-methyl-hexanoyl-ACPmalonyl-[acyl-carrier-protein] C-acyltransferase (decarboxylating) (3OAS5M6), EC 2.3.1.41
   5-methyl-hexanoyl-ACP + H+ + Malonyl-[acyl-carrier protein] → 7-methyl-3-oxo-octanoyl-ACP + acyl carrier protein + CO2  (cytosol)
   Genes: (SAG0011_RS0108710 or SAG0011_RS0104830) and SAG0011_RS0108735

12. 7-methyl-3-oxo-octanoyl-ACPNADP+ oxidoreductase (3OAR7M8), EC 1.1.1.100
   7-methyl-3-oxo-octanoyl-ACP + H+ + NADPH ⇌ 7-methyl-3-hydroxy-octanoyl-ACP + NADP+  (cytosol)
   Genes: SAG0011_RS0104795 or SAG0011_RS0108715

13. 7-methyl-3-hydroxy-octanoyl-ACP hydro-lyase (3HAD7M8), EC 4.2.1.59
   7-methyl-3-hydroxy-octanoyl-ACP → 7-methyl-trans-oct-2-enoyl-ACP + H2O  (cytosol)

14. 7mtoct2eACP[c][e]:nad[c]P+ oxidoreductase (A-specific) (EAR7M8), EC 1.3.1.10
   7-methyl-trans-oct-2-enoyl-ACP + H+ + NADPH → 7-methyl-octanoyl-ACP + NADP+  (cytosol)

15. 7-methyl-octanoyl-ACPmalonyl-[acyl-carrier-protein] C-acyltransferase (decarboxylating) (3OAS7M8), EC 2.3.1.41
   7-methyl-octanoyl-ACP + H+ + Malonyl-[acyl-carrier protein] → 9-methyl-3-oxo-decanoyl-ACP + acyl carrier protein + CO2  (cytosol)
   Genes: (SAG0011_RS0104830 or SAG0011_RS0108710) and SAG0011_RS0108735

16. 9-methyl-3-oxo-decanoyl-ACPNADP+ oxidoreductase (3OAR9M10), EC 1.1.1.100
   9-methyl-3-oxo-decanoyl-ACP + H+ + NADPH ⇌ 9-methyl-3-hydroxy-decanoyl-ACP + NADP+  (cytosol)
   Genes: SAG0011_RS0108715 or SAG0011_RS0104795

17. 9-methyl-3-hydroxy-decanoyl-ACP hydro-lyase (3HAD9M10), EC 4.2.1.59
   9-methyl-3-hydroxy-decanoyl-ACP → 9-methyl-trans-dec-2-enoyl-ACP + H2O  (cytosol)

18. 9mtdec2eACP[c][e]:nad[c]P+ oxidoreductase (A-specific (EAR9M10), EC 1.3.1.10
   9-methyl-trans-dec-2-enoyl-ACP + H+ + NADPH → 9-methyl-decanoyl-ACP + NADP+  (cytosol)

19. 9-methyl-decanoyl-ACPmalonyl-[acyl-carrier-protein] C-acyltransferase (decarboxylating) (3OAS9M10), EC 2.3.1.41
   9-methyl-decanoyl-ACP + H+ + Malonyl-[acyl-carrier protein] → 11-methyl-3-oxo-dodecanoyl-ACP + acyl carrier protein + CO2  (cytosol)
   Genes: SAG0011_RS0108735 and (SAG0011_RS0104830 or SAG0011_RS0108710)

20. 11-methyl-3-oxo-dodecanoyl-ACPNADP+ oxidoreductase (3OAR11M12), EC 1.1.1.100
   11-methyl-3-oxo-dodecanoyl-ACP + H+ + NADPH ⇌ 11-methyl-3-hydroxy-dodecanoyl-ACP + NADP+  (cytosol)
   Genes: SAG0011_RS0108715 or SAG0011_RS0104795

21. 11-methyl-3-hydroxy-dodecanoyl-ACP hydro-lyase (3HAD11M12), EC 4.2.1.59
   11-methyl-3-hydroxy-dodecanoyl-ACP → 11-methyl-trans-dodec-2-enoyl-ACP + H2O  (cytosol)

22. 11-methyl-trans-dodec-2-enoyl-ACPNAD+ oxidoreductase (A-specific) (EAR11M12x), EC 1.3.1.9
   11-methyl-trans-dodec-2-enoyl-ACP + H+ + NADH → 11-methyl-dodecanoyl-ACP + NAD+  (cytosol)

23. 11-methyl-dodecanoyl-ACPmalonyl-[acyl-carrier-protein] C-acyltransferase (decarboxylating) (3OAS11M12), EC 2.3.1.41
   11-methyl-dodecanoyl-ACP + H+ + Malonyl-[acyl-carrier protein] → 13-methyl-3-oxo-tetra-decanoyl-ACP + acyl carrier protein + CO2  (cytosol)
   Genes: (SAG0011_RS0108710 or SAG0011_RS0104830) and SAG0011_RS0108735

24. 13-methyl-3-oxo-tetra-decanoyl-ACPNADP+ oxidoreductase (3OAR13M14), EC 1.1.1.100
   13-methyl-3-oxo-tetra-decanoyl-ACP + H+ + NADPH ⇌ 13-methyl-3-hydroxy-tetra-decanoyl-ACP + NADP+  (cytosol)
   Genes: SAG0011_RS0108715 or SAG0011_RS0104795

25. 13-methyl-3-hydroxy-tetra-decanoyl-ACP hydro-lyase (3HAD13M14), EC 4.2.1.59
   13-methyl-3-hydroxy-tetra-decanoyl-ACP → 13-methyl-trans-tetra-dec-2-enoyl-ACP + H2O  (cytosol)

26. 13-methyl-trans-tetra-dec-2-enoyl-ACPNAD+ oxidoreductase (A-specific) (EAR13M14x), EC 1.3.1.9
   13-methyl-trans-tetra-dec-2-enoyl-ACP + H+ + NADH → 13-methyl-tetra-decanoyl-ACP + NAD+  (cytosol)

27. 13-methyl-tetra-decanoyl-ACPmalonyl-[acyl-carrier-protein] C-acyltransferase (decarboxylating) (3OAS13M14), EC 2.3.1.41
   13-methyl-tetra-decanoyl-ACP + H+ + Malonyl-[acyl-carrier protein] → 15-methyl-3-oxo-hexa-decanoyl-ACP + acyl carrier protein + CO2  (cytosol)
   Genes: SAG0011_RS0108735 and (SAG0011_RS0108710 or SAG0011_RS0104830)

28. 15-methyl-3-oxo-hexa-decanoyl-ACPNADP+ oxidoreductase (3OAR15M16), EC 1.1.1.100
   15-methyl-3-oxo-hexa-decanoyl-ACP + H+ + NADPH ⇌ 15-methyl-3-hydroxy-hexa-decanoyl-ACP + NADP+  (cytosol)
   Genes: SAG0011_RS0108715 or SAG0011_RS0104795

29. 15-methyl-3-hydroxy-hexa-decanoyl-ACP hydro-lyase (3HAD15M16), EC 4.2.1.59
   15-methyl-3-hydroxy-hexa-decanoyl-ACP → 15-methyl-trans-hexa-dec-2-enoyl-ACP + H2O  (cytosol)

30. 15mtpalm2eACP[c][e]:nad[c]P+ oxidoreductase (A-specific) (EAR15M16), EC 1.3.1.10
   15-methyl-trans-hexa-dec-2-enoyl-ACP + H+ + NADPH → 15-methyl-hexa-decanoyl-ACP + NADP+  (cytosol)

31. 4-methyl-3-oxo-hexanoyl-ACPmalonyl-[acyl-carrier-protein] C-acyltransferase (decarboxylating) (3OAS4M3O6), EC 2.3.1.41
   2-methylbutanoyl-ACP,2-methylbutyryl-ACP + H+ + Malonyl-[acyl-carrier protein] → 4-methyl-3-oxo-hexanoyl-ACP + acyl carrier protein + CO2  (cytosol)
   Genes: SAG0011_RS0108735 and (SAG0011_RS0104830 or SAG0011_RS0108710)

32. 4-methyl-3-oxo-hexanoyl-ACPNADP+ oxidoreductase (3OAR4M6), EC 1.1.1.100
   4-methyl-3-oxo-hexanoyl-ACP + H+ + NADPH ⇌ 4-methyl-3-hydroxy-hexanoyl-ACP + NADP+  (cytosol)
   Genes: SAG0011_RS0108715 or SAG0011_RS0104795

33. 4-methyl-3-hydroxy-hexanoyl-ACP hydro-lyase (3HAD4M6), EC 4.2.1.59
   4-methyl-3-hydroxy-hexanoyl-ACP → 4-methyl-trans-hex-2-enoyl-ACP + H2O  (cytosol)

34. 4mthex2eACP[c][e]:nad[c]P+ oxidoreductase (A-specific) (EAR4M6), EC 1.3.1.10
   4-methyl-trans-hex-2-enoyl-ACP + H+ + NADPH → 4-methyl-hexanoyl-ACP + NADP+  (cytosol)

35. 4-methyl-hexanoyl-ACPmalonyl-[acyl-carrier-protein] C-acyltransferase (decarboxylating) (3OAS4M6), EC 2.3.1.41
   4-methyl-hexanoyl-ACP + H+ + Malonyl-[acyl-carrier protein] → 6-methyl-3-oxo-octanoyl-ACP + acyl carrier protein + CO2  (cytosol)
   Genes: SAG0011_RS0108735 and (SAG0011_RS0108710 or SAG0011_RS0104830)

36. 6-methyl-3-oxo-octanoyl-ACPNADP+ oxidoreductase (3OAR6M8), EC 1.1.1.100
   6-methyl-3-oxo-octanoyl-ACP + H+ + NADPH ⇌ 6-methyl-3-hydroxy-octanoyl-ACP + NADP+  (cytosol)
   Genes: SAG0011_RS0104795 or SAG0011_RS0108715

37. 6-methyl-3-hydroxy-octanoyl-ACP hydro-lyase (3HAD6M8), EC 4.2.1.59
   6-methyl-3-hydroxy-octanoyl-ACP → 6-methyl-trans-oct-2-enoyl-ACP + H2O  (cytosol)

38. 6mtoct2eACP[c][e]:nad[c]P+ oxidoreductase (A-specific) (EAR6M8), EC 1.3.1.10
   6-methyl-trans-oct-2-enoyl-ACP + H+ + NADPH → 6-methyl-octanoyl-ACP + NADP+  (cytosol)

39. 6-methyl-octanoyl-ACPmalonyl-[acyl-carrier-protein] C-acyltransferase (decarboxylating) (3OAS6M8), EC 2.3.1.41
   6-methyl-octanoyl-ACP + H+ + Malonyl-[acyl-carrier protein] → 8-methyl-3-oxo-decanoyl-ACP + acyl carrier protein + CO2  (cytosol)
   Genes: SAG0011_RS0108735 and (SAG0011_RS0104830 or SAG0011_RS0108710)

40. 8-methyl-3-oxo-decanoyl-ACPNADP+ oxidoreductase (3OAR8M10), EC 1.1.1.100
   8-methyl-3-oxo-decanoyl-ACP + H+ + NADPH ⇌ 8-methyl-3-hydroxy-decanoyl-ACP + NADP+  (cytosol)
   Genes: SAG0011_RS0104795 or SAG0011_RS0108715

41. 8-methyl-3-hydroxy-decanoyl-ACP hydro-lyase (3HAD8M10), EC 4.2.1.59
   8-methyl-3-hydroxy-decanoyl-ACP → 8-methyl-trans-dec-2-enoyl-ACP + H2O  (cytosol)

42. 8-methyl-trans-dec-2-enoyl-ACPNAD+ oxidoreductase (A-specific) (EAR8M10x), EC 1.3.1.9
   8-methyl-trans-dec-2-enoyl-ACP + H+ + NADH → 8-methyl-decanoyl-ACP + NAD+  (cytosol)

43. 8-methyl-decanoyl-ACPmalonyl-[acyl-carrier-protein] C-acyltransferase (decarboxylating) (3OAS8M10), EC 2.3.1.41
   8-methyl-decanoyl-ACP + H+ + Malonyl-[acyl-carrier protein] → 10-methyl-3-oxo-dodecanoyl-ACP + acyl carrier protein + CO2  (cytosol)
   Genes: (SAG0011_RS0104830 or SAG0011_RS0108710) and SAG0011_RS0108735

44. 10-methyl-3-oxo-dodecanoyl-ACPNADP+ oxidoreductase (3OAR10M12), EC 1.1.1.100
   10-methyl-3-oxo-dodecanoyl-ACP + H+ + NADPH ⇌ 10-methyl-3-hydroxy-dodecanoyl-ACP + NADP+  (cytosol)
   Genes: SAG0011_RS0104795 or SAG0011_RS0108715

45. 10-methyl-3-hydroxy-dodecanoyl-ACP hydro-lyase (3HAD10M12), EC 4.2.1.59
   10-methyl-3-hydroxy-dodecanoyl-ACP → 10-methyl-trans-dodec-2-enoyl-ACP + H2O  (cytosol)

46. 10mtddec2eACP[c][e]:nad[c]P+ oxidoreductase (A-specific) (EAR10M12), EC 1.3.1.10
   10-methyl-trans-dodec-2-enoyl-ACP + H+ + NADPH → 10-methyl-dodecanoyl-ACP + NADP+  (cytosol)

47. 10-methyl-dodecanoyl-ACPmalonyl-[acyl-carrier-protein] C-acyltransferase (decarboxylating) (3OAS10M12), EC 2.3.1.41
   10-methyl-dodecanoyl-ACP + H+ + Malonyl-[acyl-carrier protein] → 12-methyl-3-oxo-tetra-decanoyl-ACP + acyl carrier protein + CO2  (cytosol)
   Genes: SAG0011_RS0108735 and (SAG0011_RS0108710 or SAG0011_RS0104830)

48. 12-methyl-3-oxo-tetra-decanoyl-ACPNADP+ oxidoreductase (3OAR12M14), EC 1.1.1.100
   12-methyl-3-oxo-tetra-decanoyl-ACP + H+ + NADPH ⇌ 12-methyl-3-hydroxy-tetra-decanoyl-ACP + NADP+  (cytosol)
   Genes: SAG0011_RS0104795 or SAG0011_RS0108715

49. 12-methyl-3-hydroxy-tetra-decanoyl-ACP hydro-lyase (3HAD12M14), EC 4.2.1.59
   12-methyl-3-hydroxy-tetra-decanoyl-ACP → 12-methyl-trans-tetra-dec-2-enoyl-ACP + H2O  (cytosol)

50. 12-methyl-trans-tetra-dec-2-enoyl-ACPNAD+ oxidoreductase (A-specific) (EAR12M14x), EC 1.3.1.9
   12-methyl-trans-tetra-dec-2-enoyl-ACP + H+ + NADH → 12-methyl-tetra-decanoyl-ACP + NAD+  (cytosol)

51. 12-methyl-tetra-decanoyl-ACPmalonyl-[acyl-carrier-protein] C-acyltransferase (decarboxylating) (3OAS12M14), EC 2.3.1.41
   12-methyl-tetra-decanoyl-ACP + H+ + Malonyl-[acyl-carrier protein] → 14-methyl-3-oxo-hexa-decanoyl-ACP + acyl carrier protein + CO2  (cytosol)
   Genes: SAG0011_RS0108735 and (SAG0011_RS0108710 or SAG0011_RS0104830)

52. 14-methyl-3-oxo-hexa-decanoyl-ACPNADP+ oxidoreductase (3OAR14M16), EC 1.1.1.100
   14-methyl-3-oxo-hexa-decanoyl-ACP + H+ + NADPH ⇌ 14-methyl-3-hydroxy-hexa-decanoyl-ACP + NADP+  (cytosol)
   Genes: SAG0011_RS0104795 or SAG0011_RS0108715

53. 14-methyl-3-hydroxy-hexa-decanoyl-ACP hydro-lyase (3HAD14M16), EC 4.2.1.59
   14-methyl-3-hydroxy-hexa-decanoyl-ACP → 14-methyl-trans-hexa-dec-2-enoyl-ACP + H2O  (cytosol)

54. 14mtpalm2eACP[c][e]:nad[c]P+ oxidoreductase (A-specific) (EAR14M16), EC 1.3.1.10
   14-methyl-trans-hexa-dec-2-enoyl-ACP + H+ + NADPH → 14-methyl-hexa-decanoyl-ACP + NADP+  (cytosol)

55. 4-methyl-pentanoyl-ACPmalonyl-[acyl-carrier-protein] C-acyltransferase (decarboxylating) (3OAS4M5), EC 2.3.1.41
   4-methyl-pentanoyl-ACP + H+ + Malonyl-[acyl-carrier protein] → 6-methyl-3-oxo-heptanoyl-ACP + acyl carrier protein + CO2  (cytosol)
   Genes: SAG0011_RS0108735 and (SAG0011_RS0104830 or SAG0011_RS0108710)

56. 6-methyl-3-oxo-heptanoyl-ACPNADP+ oxidoreductase (3OAR6M7), EC 1.1.1.100
   6-methyl-3-oxo-heptanoyl-ACP + H+ + NADPH ⇌ 6-methyl-3-hydroxy-heptanoyl-ACP + NADP+  (cytosol)
   Genes: SAG0011_RS0104795 or SAG0011_RS0108715

57. 6-methyl-heptanoyl-ACPmalonyl-[acyl-carrier-protein] C-acyltransferase (decarboxylating) (3OAS6M7), EC 2.3.1.41
   6-methyl-heptanoyl-ACP + H+ + Malonyl-[acyl-carrier protein] → 8-methyl-3-oxo-nonanoyl-ACP + acyl carrier protein + CO2  (cytosol)
   Genes: SAG0011_RS0108735 and (SAG0011_RS0104830 or SAG0011_RS0108710)

58. 8-methyl-3-oxo-nonanoyl-ACPNADP+ oxidoreductase (3OAR8M9), EC 1.1.1.100
   8-methyl-3-oxo-nonanoyl-ACP + H+ + NADPH ⇌ 8-methyl-3-hydroxy-nonanoyl-ACP + NADP+  (cytosol)
   Genes: SAG0011_RS0108715 or SAG0011_RS0104795

59. 8-methyl-nonanoyl-ACPmalonyl-[acyl-carrier-protein] C-acyltransferase (decarboxylating) (3OAS8M9), EC 2.3.1.41
   8-methyl-nonanoyl-ACP + H+ + Malonyl-[acyl-carrier protein] → 10-methyl-3-oxo-undecanoyl-ACP + acyl carrier protein + CO2  (cytosol)
   Genes: (SAG0011_RS0104830 or SAG0011_RS0108710) and SAG0011_RS0108735

60. 10-methyl-3-oxo-undecanoyl-ACPNADP+ oxidoreductase (3OAR10M11), EC 1.1.1.100
   10-methyl-3-oxo-undecanoyl-ACP + H+ + NADPH ⇌ 10-methyl-3-hydroxy-undecanoyl-ACP + NADP+  (cytosol)
   Genes: SAG0011_RS0104795 or SAG0011_RS0108715

61. 3-hydroxyacyl-CoA dehydratase (3-hydroxyisobutyryl-CoA) (ECOAH12), EC 4.2.1.17
   2-Methylprop-2-enoyl-CoA + H2O → (S)-3-Hydroxyisobutyryl-CoA  (cytosol)
   Genes: WP_000667365.1

62. 2-Methylprop-2-enoyl-CoA (2-Methylbut-2-enoyl-CoA) (ECOAH9), EC 4.2.1.17
   2-methylcrotonoyl-CoA(4-) + H2O ⇌ (2S,3S)-3-hydroxy-2-methylbutanoyl-CoA(4-)  (cytosol)
   Genes: WP_000667365.1

63. 3-hydroxyacyl-CoA dehydrogenase (2-Methylacetoacetyl-CoA) (HACD9), EC 1.1.1.35
   (2S,3S)-3-hydroxy-2-methylbutanoyl-CoA(4-) + NAD+ ⇌ 2-methylacetoacetyl-CoA(4-) + H+ + NADH  (cytosol)
   Genes: (SAG0011_RS0107655 and unknown gene) or SAG0011_RS0107655

64. Fatty-Acid- Coenzyme A Ligase (Tetradecanoate) (FACOAL140i), EC 6.2.1.3
   ATP + CoA + tetradecanoate (n-C14:0) → AMP + Diphosphate + Tetradecanoyl-CoA (n-C14:0CoA)  (cytosol)
   Genes: WP_000894041.1 or SAG0011_RS0100790

65. C160 Fatty Acid Activation (FACOAL160i), EC 6.2.1.3
   ATP + CoA + Hexadecanoate (n-C16:0) → AMP + Palmitoyl-CoA (n-C16:0CoA) + Diphosphate  (cytosol)
   Genes: WP_000894041.1 or SAG0011_RS0100790

66. Fatty-Acid- Coenzyme A Ligase (Hexadecenoate) (FACOAL161)
   ATP + CoA + Hexadecenoate (n-C16:1) ⇌ AMP + Hexadecenoyl-CoA (n-C16:1CoA) + Diphosphate  (cytosol)
   Genes: WP_000894041.1 or SAG0011_RS0100790

67. C180 Fatty Acid Activation (FACOAL180i), EC 6.2.1.3
   ATP + CoA + octadecanoate (n-C18:0) → AMP + Diphosphate + Stearoyl-CoA (n-C18:0CoA)  (cytosol)
   Genes: WP_000894041.1 or SAG0011_RS0100790

68. C181 Fatty Acid Activation (FACOAL181i), EC 6.2.1.3
   ATP + CoA + octadecenoate (n-C18:1) → AMP + Octadecenoyl-CoA (n-C18:1CoA) + Diphosphate  (cytosol)
   Genes: WP_000894041.1 or SAG0011_RS0100790

69. fatty-acid--CoA ligase (ANTEISO15) (FACOALAI15), EC 6.2.1.3
   ATP + CoA + Fatty acid (Anteiso-C15:0) ⇌ fa4coa,Anteiso-C15:0 CoA Anteisopentadecanoyl-CoA + AMP + Diphosphate  (cytosol)
   Genes: WP_000894041.1 or SAG0011_RS0100790

70. fatty-acid--CoA ligase (ANTEISO17) (FACOALAI17), EC 6.2.1.3
   ATP + CoA + Fatty acid (Anteiso-C17:0) ⇌ fa12coa,Anteiso-C17:0 CoA Anteisoheptadecanoyl-CoA + AMP + Diphosphate  (cytosol)
   Genes: WP_000894041.1 or SAG0011_RS0100790

71. fatty-acid--CoA ligase (ISO14) (FACOALI14), EC 6.2.1.3
   ATP + CoA + Fatty acid (Iso-C14:0) ⇌ AMP + fa1coa,Iso-C14:0 CoA Isotetradecanoyl-CoA + Diphosphate  (cytosol)
   Genes: WP_000894041.1 or SAG0011_RS0100790

72. fatty-acid--CoA ligase (ISO15) (FACOALI15), EC 6.2.1.3
   ATP + CoA + Fatty acid (Iso-C15:0) ⇌ AMP + fa3coa,Iso-C15:0 CoA Isopentadecanoyl-CoA + Diphosphate  (cytosol)
   Genes: SAG0011_RS0100790 or WP_000894041.1

73. fatty-acid--CoA ligase (ISO16) (FACOALI16), EC 6.2.1.3
   ATP + CoA + Fatty acid (iso-C16:0) ⇌ AMP + fa6coa,Iso-C16:0 CoA Isohexadecanoyl-CoA + Diphosphate  (cytosol)
   Genes: WP_000894041.1 or SAG0011_RS0100790

74. fatty-acid--CoA ligase (ISO17) (FACOALI17), EC 6.2.1.3
   ATP + CoA + Fatty acid (Iso-C17:0) ⇌ AMP + fa11coa, Iso-C17:0 CoA Isoheptadecanoyl-CoA + Diphosphate  (cytosol)
   Genes: SAG0011_RS0100790 or WP_000894041.1

75. 3-hydroxyacyl-CoA dehydrogenase (acetoacetyl-CoA) (HACD1), EC 1.1.1.35
   Acetoacetyl-CoA + H+ + NADH ⇌ (S)-3-hydroxybutanoyl-CoA(4-) + NAD+  (cytosol)
   Genes: (SAG0011_RS0107655 and unknown gene) or SAG0011_RS0107655

76. 3-hydroxyacyl-CoA dehydratase (3-hydroxybutanoyl-CoA) (ECOAH1), EC 4.2.1.17
   (S)-3-hydroxybutanoyl-CoA(4-) ⇌ crotonoyl-CoA(4-) + H2O  (cytosol)
   Genes: WP_000667365.1

77. 3-hydroxyacyl-CoA dehydrogenase (3-oxohexanoyl-CoA) (HACD2), EC 1.1.1.35
   3-Oxohexanoyl-CoA + H+ + NADH ⇌ (S)-3-Hydroxyhexanoyl-CoA + NAD+  (cytosol)
   Genes: (SAG0011_RS0107655 and unknown gene) or SAG0011_RS0107655

78. 3-hydroxyacyl-CoA dehydrogenase (3-oxooctanoyl-CoA) (HACD3), EC 1.1.1.35
   3-Oxooctanoyl-CoA + H+ + NADH ⇌ (S)-3-Hydroxyoctanoyl-CoA + NAD+  (cytosol)
   Genes: (unknown gene and SAG0011_RS0107655) or SAG0011_RS0107655

79. 3-hydroxyacyl-CoA dehydratase (3-hydroxyoctanoyl-CoA) (ECOAH3), EC 4.2.1.17
   (S)-3-Hydroxyoctanoyl-CoA ⇌ H2O + trans-Oct-2-enoyl-CoA  (cytosol)
   Genes: WP_000667365.1

80. 3-hydroxyacyl-CoA dehydrogenase (3-oxodecanoyl-CoA) (HACD4), EC 1.1.1.35
   3-Oxodecanoyl-CoA + H+ + NADH ⇌ (S)-3-Hydroxydecanoyl-CoA + NAD+  (cytosol)
   Genes: (unknown gene and SAG0011_RS0107655) or SAG0011_RS0107655

81. 3-hydroxyacyl-CoA dehydratase (3-hydroxydecanoyl-CoA) (ECOAH4), EC 4.2.1.17
   (S)-3-Hydroxydecanoyl-CoA ⇌ trans-Dec-2-enoyl-CoA + H2O  (cytosol)
   Genes: WP_000667365.1

82. 3-hydroxyacyl-CoA dehydrogenase (3-oxododecanoyl-CoA) (HACD5), EC 1.1.1.35
   3-Oxododecanoyl-CoA + H+ + NADH ⇌ (S)-3-Hydroxydodecanoyl-CoA + NAD+  (cytosol)
   Genes: (unknown gene and SAG0011_RS0107655) or SAG0011_RS0107655

83. 3-hydroxyacyl-CoA dehydratase (3-hydroxydodecanoyl-CoA) (ECOAH5), EC 4.2.1.17
   (S)-3-Hydroxydodecanoyl-CoA ⇌ trans-Dodec-2-enoyl-CoA + H2O  (cytosol)
   Genes: WP_000667365.1

84. 3-hydroxyacyl-CoA dehydrogenase (3-oxotetradecanoyl-CoA) (HACD6), EC 1.1.1.35
   3-Oxotetradecanoyl-CoA + H+ + NADH ⇌ (S)-3-Hydroxytetradecanoyl-CoA + NAD+  (cytosol)
   Genes: (unknown gene and SAG0011_RS0107655) or SAG0011_RS0107655

85. 3-hydroxyacyl-CoA dehydratase (3-hydroxytetradecanoyl-CoA) (ECOAH6), EC 4.2.1.17
   (S)-3-Hydroxytetradecanoyl-CoA ⇌ H2O + trans-Tetradec-2-enoyl-CoA  (cytosol)
   Genes: WP_000667365.1

86. 3-hydroxyacyl-CoA dehydrogenase (3-oxohexadecanoyl-CoA) (HACD7), EC 1.1.1.35
   3-oxopalmitoyl-CoA(4-) + H+ + NADH ⇌ (S)-3-Hydroxyhexadecanoyl-CoA + NAD+  (cytosol)
   Genes: (unknown gene and SAG0011_RS0107655) or SAG0011_RS0107655

87. 3-hydroxyacyl-CoA dehydratase (3-hydroxyhexadecanoyl-CoA) (ECOAH7), EC 4.2.1.17
   (S)-3-Hydroxyhexadecanoyl-CoA ⇌ H2O + trans-Hexadec-2-enoyl-CoA  (cytosol)
   Genes: WP_000667365.1

88. 3-hydroxyadipyl-CoA dehydrogenase (NADH) (HADPCOADH3), EC 1.1.1.35
   (3S)-3-Hydroxyadipyl-CoA + NAD+ → H+ + NADH + 3-Oxoadipyl-CoA  (cytosol)
   Genes: (SAG0011_RS0107655 and unknown gene) or SAG0011_RS0107655

89. beta-ketoacyl-ACP synthase (KAS14), EC 2.3.1.41
   Acetyl-ACP + H+ + Malonyl-[acyl-carrier protein] → acyl carrier protein + Acetoacetyl-ACP + CO2  (cytosol)
   Genes: (SAG0011_RS0108710 or SAG0011_RS0104830) and SAG0011_RS0108735

90. 3-oxoacyl-[acyl-carrier-protein] reductase (n-C4:0) (3OAR40), EC 1.1.1.100
   Acetoacetyl-ACP + H+ + NADPH ⇌ (3R)-3-Hydroxyacyl-[acyl-carrier protein] + NADP+  (cytosol)
   Genes: SAG0011_RS0104795 or SAG0011_RS0108715

91. 3-hydroxyacyl-[acyl-carrier-protein] dehydratase (n-C4:0) (3HAD40), EC 4.2.1.59
   (3R)-3-Hydroxyacyl-[acyl-carrier protein] → But-2-enoyl-[acyl-carrier protein] + H2O  (cytosol)

92. enoyl-[acyl-carrier-protein] reductase (NADH) (n-C4:0) (EAR40x), EC 1.3.1.9
   But-2-enoyl-[acyl-carrier protein] + H+ + NADH → Butyryl-ACP (n-C4:0ACP) + NAD+  (cytosol)

93. 3-oxoacyl-[acyl-carrier-protein] synthase (n-C6:0) (3OAS60), EC 2.3.1.41
   Butyryl-ACP (n-C4:0ACP) + H+ + Malonyl-[acyl-carrier protein] → 3-Oxohexanoyl-[acyl-carrier protein] + acyl carrier protein + CO2  (cytosol)
   Genes: SAG0011_RS0108735 and (SAG0011_RS0108710 or SAG0011_RS0104830)

94. 3-oxoacyl-[acyl-carrier-protein] reductase (n-C6:0) (3OAR60), EC 1.1.1.100
   3-Oxohexanoyl-[acyl-carrier protein] + H+ + NADPH ⇌ (R)-3-Hydroxyhexanoyl-[acyl-carrier protein] + NADP+  (cytosol)
   Genes: SAG0011_RS0108715 or SAG0011_RS0104795

95. 3-hydroxyacyl-[acyl-carrier-protein] dehydratase (n-C6:0) (3HAD60), EC 4.2.1.59
   (R)-3-Hydroxyhexanoyl-[acyl-carrier protein] → H2O + trans-Hex-2-enoyl-[acyl-carrier protein]  (cytosol)

96. enoyl-[acyl-carrier-protein] reductase (NADH) (n-C6:0) (EAR60x), EC 1.3.1.9
   H+ + NADH + trans-Hex-2-enoyl-[acyl-carrier protein] → Hexanoyl-ACP (n-C6:0ACP) + NAD+  (cytosol)

97. 3-oxoacyl-[acyl-carrier-protein] synthase (n-C8:0) (3OAS80), EC 2.3.1.41
   H+ + Hexanoyl-ACP (n-C6:0ACP) + Malonyl-[acyl-carrier protein] → 3-Oxooctanoyl-[acyl-carrier protein] + acyl carrier protein + CO2  (cytosol)
   Genes: (SAG0011_RS0104830 or SAG0011_RS0108710) and SAG0011_RS0108735

98. 3-oxoacyl-[acyl-carrier-protein] reductase (n-C8:0) (3OAR80), EC 1.1.1.100
   3-Oxooctanoyl-[acyl-carrier protein] + H+ + NADPH ⇌ (R)-3-Hydroxyoctanoyl-[acyl-carrier protein] + NADP+  (cytosol)
   Genes: SAG0011_RS0108715 or SAG0011_RS0104795

99. 3-hydroxyacyl-[acyl-carrier-protein] dehydratase (n-C8:0) (3HAD80), EC 4.2.1.59
   (R)-3-Hydroxyoctanoyl-[acyl-carrier protein] → H2O + trans-Oct-2-enoyl-[acyl-carrier protein]  (cytosol)

100. enoyl-[acyl-carrier-protein] reductase (NADH) (n-C8:0) (EAR80x), EC 1.3.1.9
   H+ + NADH + trans-Oct-2-enoyl-[acyl-carrier protein] → NAD+ + Octanoyl-ACP (n-C8:0ACP)  (cytosol)

101. 3-oxoacyl-[acyl-carrier-protein] synthase (n-C10:0) (3OAS100), EC 2.3.1.41
   H+ + Malonyl-[acyl-carrier protein] + Octanoyl-ACP (n-C8:0ACP) → 3-Oxodecanoyl-[acyl-carrier protein] + acyl carrier protein + CO2  (cytosol)
   Genes: SAG0011_RS0108735 and (SAG0011_RS0108710 or SAG0011_RS0104830)

102. 3-oxoacyl-[acyl-carrier-protein] reductase (n-C10:0) (3OAR100), EC 1.1.1.100
   3-Oxodecanoyl-[acyl-carrier protein] + H+ + NADPH ⇌ (R)-3-Hydroxydecanoyl-[acyl-carrier protein] + NADP+  (cytosol)
   Genes: SAG0011_RS0104795 or SAG0011_RS0108715

103. 3-hydroxyacyl-[acyl-carrier-protein] dehydratase (n-C10:0) (3HAD100), EC 4.2.1.59
   (R)-3-Hydroxydecanoyl-[acyl-carrier protein] → H2O + trans-Dec-2-enoyl-[acyl-carrier protein]  (cytosol)

104. enoyl-[acyl-carrier-protein] reductase (NADH) (n-C10:0) (EAR100x), EC 1.3.1.9
   H+ + NADH + trans-Dec-2-enoyl-[acyl-carrier protein] → Decanoyl-ACP (n-C10:0ACP) + NAD+  (cytosol)

105. 3-oxoacyl-[acyl-carrier-protein] synthase (n-C12:0) (3OAS120), EC 2.3.1.41
   Decanoyl-ACP (n-C10:0ACP) + H+ + Malonyl-[acyl-carrier protein] → 3-Oxododecanoyl-[acyl-carrier protein] + acyl carrier protein + CO2  (cytosol)
   Genes: (SAG0011_RS0108710 or SAG0011_RS0104830) and SAG0011_RS0108735

106. 3-oxoacyl-[acyl-carrier-protein] reductase (n-C12:0) (3OAR120), EC 1.1.1.100
   3-Oxododecanoyl-[acyl-carrier protein] + H+ + NADPH ⇌ (R)-3-Hydroxydodecanoyl-[acyl-carrier protein] + NADP+  (cytosol)
   Genes: SAG0011_RS0108715 or SAG0011_RS0104795

107. 3-hydroxyacyl-[acyl-carrier-protein] dehydratase (n-C12:0) (3HAD120), EC 4.2.1.59
   (R)-3-Hydroxydodecanoyl-[acyl-carrier protein] → H2O + trans-Dodec-2-enoyl-[acyl-carrier protein]  (cytosol)

108. enoyl-[acyl-carrier-protein] reductase (NADH) (n-C12:0) (EAR120x), EC 1.3.1.9
   H+ + NADH + trans-Dodec-2-enoyl-[acyl-carrier protein] → Dodecanoyl-ACP (n-C12:0ACP) + NAD+  (cytosol)

109. 3-oxoacyl-[acyl-carrier-protein] synthase (n-C14:0) (3OAS140), EC 2.3.1.41
   Dodecanoyl-ACP (n-C12:0ACP) + H+ + Malonyl-[acyl-carrier protein] → 3-Oxotetradecanoyl-[acyl-carrier protein] + acyl carrier protein + CO2  (cytosol)
   Genes: (SAG0011_RS0104830 or SAG0011_RS0108710) and SAG0011_RS0108735

110. 3-oxoacyl-[acyl-carrier-protein] reductase (n-C14:0) (3OAR140), EC 1.1.1.100
   3-Oxotetradecanoyl-[acyl-carrier protein] + H+ + NADPH ⇌ (R)-3-Hydroxytetradecanoyl-[acyl-carrier protein] + NADP+  (cytosol)
   Genes: SAG0011_RS0108715 or SAG0011_RS0104795

111. 3-hydroxyacyl-[acyl-carrier-protein] dehydratase (n-C14:0) (3HAD140), EC 4.2.1.59
   (R)-3-Hydroxytetradecanoyl-[acyl-carrier protein] → H2O + trans-Tetradec-2-enoyl-[acyl-carrier protein]  (cytosol)

112. enoyl-[acyl-carrier-protein] reductase (NADH) (n-C14:0) (EAR140x), EC 1.3.1.9
   H+ + NADH + trans-Tetradec-2-enoyl-[acyl-carrier protein] → Myristoyl-ACP (n-C14:0ACP) + NAD+  (cytosol)

113. 3-oxoacyl-[acyl-carrier-protein] synthase (n-C16:0) (3OAS160), EC 2.3.1.41
   H+ + Malonyl-[acyl-carrier protein] + Myristoyl-ACP (n-C14:0ACP) → 3-Oxohexadecanoyl-[acyl-carrier protein] + acyl carrier protein + CO2  (cytosol)
   Genes: (SAG0011_RS0104830 or SAG0011_RS0108710) and SAG0011_RS0108735

114. 3-oxoacyl-[acyl-carrier-protein] reductase (n-C16:0) (3OAR160), EC 1.1.1.100
   3-Oxohexadecanoyl-[acyl-carrier protein] + H+ + NADPH ⇌ R-3-hydroxypalmitoyl-[acyl-carrier protein] + NADP+  (cytosol)
   Genes: SAG0011_RS0104795 or SAG0011_RS0108715

115. 3-hydroxyacyl-[acyl-carrier-protein] dehydratase (n-C16:0) (3HAD160), EC 4.2.1.59
   R-3-hydroxypalmitoyl-[acyl-carrier protein] → H2O + trans-Hexadec-2-enoyl-[acyl-carrier protein]  (cytosol)

116. enoyl-[acyl-carrier-protein] reductase (NADH) (n-C16:0) (EAR160x), EC 1.3.1.9
   H+ + NADH + trans-Hexadec-2-enoyl-[acyl-carrier protein] → NAD+ + Palmitoyl-ACP (n-C16:0ACP)  (cytosol)

117. 3-oxoacyl-[acyl-carrier-protein] synthase (n-C18:0) (3OAS180), EC 2.3.1.41
   H+ + Malonyl-[acyl-carrier protein] + Palmitoyl-ACP (n-C16:0ACP) → 3-Oxooctadecanoyl-[acyl-carrier protein] + acyl carrier protein + CO2  (cytosol)
   Genes: SAG0011_RS0108735 and (SAG0011_RS0104830 or SAG0011_RS0108710)

118. 3-oxoacyl-[acyl-carrier-protein] reductase (n-C18:0) (3OAR180), EC 1.1.1.100
   3-Oxooctadecanoyl-[acyl-carrier protein] + H+ + NADPH ⇌ (R)-3-Hydroxyoctadecanoyl-[acyl-carrier protein] + NADP+  (cytosol)
   Genes: SAG0011_RS0108715 or SAG0011_RS0104795

119. 3-hydroxyacyl-[acyl-carrier-protein] dehydratase (n-C18:0) (3HAD180), EC 4.2.1.59
   (R)-3-Hydroxyoctadecanoyl-[acyl-carrier protein] → H2O + trans-octadec-2-enoyl-[acyl-carrier protein]  (cytosol)

120. enoyl-[acyl-carrier-protein] reductase (NADH) (n-C18:0) (EAR180x), EC 1.3.1.9
   H+ + NADH + trans-octadec-2-enoyl-[acyl-carrier protein] → NAD+ + Octadecanoyl-ACP (n-C18:0ACP)  (cytosol)

Genes: SAG0011_RS0104795, SAG0011_RS0108715, SAG0011_RS0108735, SAG0011_RS0108710, SAG0011_RS0104830, WP_000667365.1, WP_000894041.1, SAG0011_RS0100790, SAG0011_RS0107655